One subsystem of The Consensus Genome-Scale Metabolic Model of Yeast (hongzhonglu/digital_cell_course), a genome-scale metabolic model of Saccharomyces cerevisiae S288C: 14 reactions and 2 genes.

1. GDP-mannose antiport
   GDP-alpha-D-mannose [cytoplasm] + GMP [Golgi] → GDP-alpha-D-mannose [Golgi] + GMP [cytoplasm]
   Genes: VRG4
   Evidence: PMID 9395539

2. GDP-alpha-D-mannose transport
   GDP-alpha-D-mannose [cytoplasm] ⇌ GDP-alpha-D-mannose [Golgi]
   Genes: VRG4

3. GDP transport
   GDP [Golgi] ⇌ GDP [cytoplasm]

4. H+ diffusion
   H+ [cytoplasm] ⇌ H+ [Golgi]

5. water diffusion
   H2O [cytoplasm] ⇌ H2O [Golgi]

6. ceramide transport
   ceramide backbone [Golgi] → ceramide backbone [cytoplasm]
   Note: pseudo-reaction part of the SLIMEr formalism (PR #112); units in mg/gDWh

7. inositol phosphomannosylinositol phosphoceramide transport
   inositol phosphomannosylinositol phosphoceramide backbone [Golgi] → inositol phosphomannosylinositol phosphoceramide backbone [cytoplasm]
   Note: pseudo-reaction part of the SLIMEr formalism (PR #112); units in mg/gDWh

8. inositol-P-ceramide transport
   inositol-P-ceramide backbone [Golgi] → inositol-P-ceramide backbone [cytoplasm]
   Note: pseudo-reaction part of the SLIMEr formalism (PR #112); units in mg/gDWh

9. mannosylinositol phosphorylceramide transport
   mannosylinositol phosphorylceramide backbone [Golgi] → mannosylinositol phosphorylceramide backbone [cytoplasm]
   Note: pseudo-reaction part of the SLIMEr formalism (PR #112); units in mg/gDWh

10. Calcium-transporting ATPase 2 (EC 3.6.3.8) (Golgi Ca(2+)-ATPase)
   H2O [Golgi] + Ca(2+) [cytoplasm] + ATP [Golgi] → H+ [Golgi] + phosphate [Golgi] + Ca(2+) [Golgi] + ADP [Golgi]
   Genes: PMR1
   Note: added after new annotation (PR #142)

11. phosphate transport
   phosphate [cytoplasm] ⇌ phosphate [Golgi]
   Note: added after Gapfilling (PR #185); rhea:32823; unknown transporter

12. UDP transport
   UDP [cytoplasm] ⇌ UDP [Golgi]
   Note: added after Gapfilling (PR #185); unknown transporter

13. UMP transport
   UMP [cytoplasm] ⇌ UMP [Golgi]
   Note: added after Gapfilling (PR #185); rhea:27926; unknown transporter

14. UDP-N-acetyl-alpha-D-glucosamine transport
   UDP-N-acetyl-alpha-D-glucosamine [cytoplasm] ⇌ UDP-N-acetyl-alpha-D-glucosamine [Golgi]
   Note: added after Gapfilling (PR #185); seed:rxn09342; unknown transporter

Genes: VRG4, PMR1

Subsystem: Transport [c, g]